One subsystem of KBase model GCF_000014045.1, a genome-scale metabolic model of Roseobacter denitrificans OCh 114: 6 reactions and 7 genes.
The model file names no subsystems; reactions are grouped by the subsystem or pathway that their identifiers have in BiGG, VMH, KEGG or MetaCyc, so a group may be only a fragment of its pathway.

1. 2-Methyl-3-oxopropanoate:NAD+ oxidoreductase (CoA-propanoylating), EC 1.2.1.27
   NAD + CoA + 3-Oxo-2-methylpropanoate ⇌ NADH + CO2 + Propionyl-CoA  (cytosol)
   Genes: RD1_RS13755
   KEGG R00922

2. Propanoate:CoA ligase (ADP-forming), EC 6.2.1.13
   ATP + CoA + Propionate ⇌ ADP + Phosphate + Propionyl-CoA  (cytosol)
   Genes: RD1_RS18240 and RD1_RS10740 and RD1_RS05130 and RD1_RS12590
   KEGG R00920

3. ATP:propanoate adenylyltransferase, EC 6.2.1.1, 6.2.1.17
   PPi + Propionyladenylate → ATP + Propionate  (cytosol)
   Genes: RD1_RS18240 and RD1_RS10740 and RD1_RS05130 and RD1_RS12590
   KEGG R01354

4. ATP:propanoate phosphotransferase, EC 2.7.2.1, 2.7.2.15
   ATP + Propionate ⇌ ADP + Propionyl phosphate  (cytosol)
   Genes: RD1_RS17545
   KEGG R01353

5. Propionyladenylate:CoA propionyltransferase, EC 6.2.1.1, 6.2.1.17
   CoA + Propionyladenylate → AMP + H+ + Propionyl-CoA  (cytosol)
   Genes: RD1_RS18240 and RD1_RS10740 and RD1_RS05130 and RD1_RS12590
   KEGG R00926

6. Acetoacetyl-CoA:acetate CoA-transferase, EC 2.8.3.-, 2.8.3.8
   Acetate + Acetoacetyl-CoA ⇌ Acetyl-CoA + Acetoacetate  (cytosol)
   Genes: RD1_RS02365
   KEGG R01359

Genes: RD1_RS13755, RD1_RS18240, RD1_RS10740, RD1_RS05130, RD1_RS12590, RD1_RS17545, RD1_RS02365

Subsystem: Propanoate metabolism